One subsystem of JX_bin_33_pep (JianfengLiu1/Biohydrogen_GEMs_iMeta), a genome-scale metabolic model of an organism or community that the file does not name: 12 reactions and 17 genes.
The model file names no subsystems; reactions are grouped by the subsystem or pathway that their identifiers have in BiGG, VMH, KEGG or MetaCyc, so a group may be only a fragment of its pathway.

- D-Glycerate 2-phosphate <=> H2O + Phosphoenolpyruvate in the cytosol. Enolase (EC 4.2.1.11), encoded by JX_bin_33_GM000418 or JX_bin_33_GM000939.
- ATP + D-Glucose => ADP + D-Glucose 6-phosphate + H+ in the cytosol. Hexokinase (D-glucose:ATP) (EC 2.7.1.1, 2.7.1.2), encoded by JX_bin_33_GM000989.
- D-Glucose 6-phosphate <=> D-Fructose 6-phosphate in the cytosol. Glucose-6-phosphate isomerase (EC 5.3.1.9), encoded by JX_bin_33_GM000237.
- ATP + D-Fructose 6-phosphate => ADP + D-Fructose 1,6-bisphosphate + H+ in the cytosol. Phosphofructokinase (EC 2.7.1.11), encoded by JX_bin_33_GM000310 or JX_bin_33_GM000865.
- D-Fructose 1,6-bisphosphate <=> Dihydroxyacetone phosphate + Glyceraldehyde 3-phosphate in the cytosol. Fructose-bisphosphate aldolase (EC 4.1.2.13), encoded by JX_bin_33_GM000866 or JX_bin_33_GM001088.
- Dihydroxyacetone phosphate <=> Glyceraldehyde 3-phosphate in the cytosol. Triose-phosphate isomerase (EC 5.3.1.1), encoded by JX_bin_33_GM001084.
- Glyceraldehyde 3-phosphate + NAD+ + Phosphate <=> 3-Phospho-D-glyceroyl phosphate + H+ + NADH in the cytosol. Glyceraldehyde-3-phosphate dehydrogenase (EC 1.2.1.12, 1.2.1.59), encoded by JX_bin_33_GM001098.
- 3-Phospho-D-glyceroyl phosphate + H+ + NADPH => Glyceraldehyde 3-phosphate + NADP+ + Phosphate in the cytosol. Glyceraldehyde-3-phosphate dehydrogenase (NAD(P)+) (phosphorylating) (EC 1.2.1.13, 1.2.1.59), encoded by JX_bin_33_GM001098.
- 3-Phospho-D-glycerate + ATP <=> 3-Phospho-D-glyceroyl phosphate + ADP in the cytosol. Phosphoglycerate kinase (EC 2.7.2.3), encoded by JX_bin_33_GM000669.
- L-Lactate + NAD+ <=> H+ + NADH + Pyruvate in the cytosol. L-lactate dehydrogenase (EC 1.1.1.27), encoded by JX_bin_33_GM000769 or JX_bin_33_GM001175.
- ATP + H2O + Pyruvate => AMP + 2 H+ + Phosphoenolpyruvate + Phosphate in the cytosol. Phosphoenolpyruvate synthase (EC 2.7.9.2), encoded by JX_bin_33_GM000573.
- D-Glycerate 2-phosphate <=> 3-Phospho-D-glycerate in the cytosol. Phosphoglycerate mutase (EC 5.4.2.1, 5.4.2.11, 5.4.2.12), encoded by JX_bin_33_GM000105 or JX_bin_33_GM000962 or JX_bin_33_GM001480.

Subsystem: Glycolysis / Gluconeogenesis